One subsystem of AGORA 1.03 Stenotrophomonas rhizophila PCA13, a genome-scale metabolic model of Stenotrophomonas rhizophila PCA13: 3 reactions and 13 genes.

reaction | equation | compartment | EC | gene rule | PMID
Superoxide Dismutase | 2 H+ + 2 superoxide -> Hydrogen peroxide + O2 | cytosol | 1.15.1.1 | (g.245260.CDS.1150 or g.245260.CDS.2637) or g.245260.CDS.2258 or g.245260.CDS.3483 or g.245260.CDS.3012 | -
hydrogen peroxide reductase (thioredoxin) | Hydrogen peroxide + Reduced thioredoxin -> 2 H2O + Oxidized thioredoxin | cytosol | 1.11.1.15, 1.11.1.16 | g.245260.CDS.1623 or g.245260.CDS.1324 or g.245260.CDS.3884 or g.245260.CDS.407 | -
Hydrogen-Peroxide:Hydrogen-Peroxide Oxidoreductase Ec:1.11.1.6 | 2 Hydrogen peroxide -> 2 H2O + O2 | cytosol | - | (g.245260.CDS.3755 or g.245260.CDS.2862 or g.245260.CDS.2916 or g.245260.CDS.1785) or (g.245260.CDS.1785 or g.245260.CDS.3755 or g.245260.CDS.2862 or g.245260.CDS.2916) | -

Genes: g.245260.CDS.1150, g.245260.CDS.2637, g.245260.CDS.2258, g.245260.CDS.3483, g.245260.CDS.3012, g.245260.CDS.1623, g.245260.CDS.1324, g.245260.CDS.3884, g.245260.CDS.407, g.245260.CDS.3755, g.245260.CDS.2862, g.245260.CDS.2916, g.245260.CDS.1785

Subsystem: ROS detoxification